One subsystem of AGORA2 Bacteroides fragilis CL07T00C01, a genome-scale metabolic model of Bacteroides fragilis CL07T00C01, version 2.01: 108 reactions and 24 genes.

reaction | equation | compartment | EC | gene rule | PMID
2-methylpropionyl-ACPmalonyl-[acyl-carrier-protein] C-acyltransferase (decarboxylating) | 2-methylpropionyl-ACP,isobutyryl-ACP + H+ + Malonyl-[acyl-carrier protein] => 4-methyl-3-oxo-pentanoyl-ACP + acyl carrier protein + CO2 | cytosol | 2.3.1.41 | (HMPREF1055_RS11930 or HMPREF1055_RS00885 or HMPREF1055_RS11920 or HMPREF1055_RS02000) and HMPREF1055_RS09295 | -
4-methyl-3-oxo-pentanoyl-ACPNADP+ oxidoreductase | 4-methyl-3-oxo-pentanoyl-ACP + H+ + NADPH <=> 4-methyl-3-hydroxy-pentanoyl-ACP + NADP+ | cytosol | 1.1.1.100 | HMPREF1055_RS11925 or HMPREF1055_RS00205 or HMPREF1055_RS15280 or HMPREF1055_RS05990 or HMPREF1055_RS14765 or HMPREF1055_RS15275 | -
3-methylbutanoyl-ACPmalonyl-[acyl-carrier-protein] C-acyltransferase (decarboxylating) | 3-methylbutanoyl-ACP,isovaleryl-ACP + H+ + Malonyl-[acyl-carrier protein] => 5-methyl-3-oxo-hexanoyl-ACP + acyl carrier protein + CO2 | cytosol | 2.3.1.41 | HMPREF1055_RS09295 and (HMPREF1055_RS11930 or HMPREF1055_RS00885 or HMPREF1055_RS11920 or HMPREF1055_RS02000) | -
5-methyl-3-oxo-hexanoyl-ACPNADP+ oxidoreductase | 5-methyl-3-oxo-hexanoyl-ACP + H+ + NADPH <=> 5-methyl-3-hydroxy-hexanoyl-ACP + NADP+ | cytosol | 1.1.1.100 | HMPREF1055_RS15275 or HMPREF1055_RS14765 or HMPREF1055_RS00205 or HMPREF1055_RS05990 or HMPREF1055_RS15280 or HMPREF1055_RS11925 | -
5-methyl-3-hydroxy-hexanoyl-ACP hydro-lyase | 5-methyl-3-hydroxy-hexanoyl-ACP => 5-methyl-trans-hex-2-enoyl-ACP + H2O | cytosol | 4.2.1.59 | - | -
5-methyl-trans-hex-2-enoyl-ACPNAD+ oxidoreductase (A-specific) | 5-methyl-trans-hex-2-enoyl-ACP + H+ + NADH => 5-methyl-hexanoyl-ACP + NAD+ | cytosol | 1.3.1.9 | HMPREF1055_RS12600 | -
5-methyl-hexanoyl-ACPmalonyl-[acyl-carrier-protein] C-acyltransferase (decarboxylating) | 5-methyl-hexanoyl-ACP + H+ + Malonyl-[acyl-carrier protein] => 7-methyl-3-oxo-octanoyl-ACP + acyl carrier protein + CO2 | cytosol | 2.3.1.41 | (HMPREF1055_RS00885 or HMPREF1055_RS11920 or HMPREF1055_RS02000 or HMPREF1055_RS11930) and HMPREF1055_RS09295 | -
7-methyl-3-oxo-octanoyl-ACPNADP+ oxidoreductase | 7-methyl-3-oxo-octanoyl-ACP + H+ + NADPH <=> 7-methyl-3-hydroxy-octanoyl-ACP + NADP+ | cytosol | 1.1.1.100 | HMPREF1055_RS11925 or HMPREF1055_RS15280 or HMPREF1055_RS00205 or HMPREF1055_RS05990 or HMPREF1055_RS14765 or HMPREF1055_RS15275 | -
7-methyl-3-hydroxy-octanoyl-ACP hydro-lyase | 7-methyl-3-hydroxy-octanoyl-ACP => 7-methyl-trans-oct-2-enoyl-ACP + H2O | cytosol | 4.2.1.59 | - | -
7-methyl-trans-oct-2-enoyl-ACPNAD+ oxidoreductase (A-specific) | 7-methyl-trans-oct-2-enoyl-ACP + H+ + NADH => 7-methyl-octanoyl-ACP + NAD+ | cytosol | 1.3.1.9 | HMPREF1055_RS12600 | -
7-methyl-octanoyl-ACPmalonyl-[acyl-carrier-protein] C-acyltransferase (decarboxylating) | 7-methyl-octanoyl-ACP + H+ + Malonyl-[acyl-carrier protein] => 9-methyl-3-oxo-decanoyl-ACP + acyl carrier protein + CO2 | cytosol | 2.3.1.41 | HMPREF1055_RS09295 and (HMPREF1055_RS11930 or HMPREF1055_RS00885 or HMPREF1055_RS02000 or HMPREF1055_RS11920) | -
9-methyl-3-oxo-decanoyl-ACPNADP+ oxidoreductase | 9-methyl-3-oxo-decanoyl-ACP + H+ + NADPH <=> 9-methyl-3-hydroxy-decanoyl-ACP + NADP+ | cytosol | 1.1.1.100 | HMPREF1055_RS15280 or HMPREF1055_RS00205 or HMPREF1055_RS05990 or HMPREF1055_RS14765 or HMPREF1055_RS15275 or HMPREF1055_RS11925 | -
9-methyl-3-hydroxy-decanoyl-ACP hydro-lyase | 9-methyl-3-hydroxy-decanoyl-ACP => 9-methyl-trans-dec-2-enoyl-ACP + H2O | cytosol | 4.2.1.59 | - | -
9-methyl-trans-dec-2-enoyl-ACPNAD+ oxidoreductase (A-specific) | 9-methyl-trans-dec-2-enoyl-ACP + H+ + NADH => 9-methyl-decanoyl-ACP + NAD+ | cytosol | 1.3.1.9 | HMPREF1055_RS12600 | -
9-methyl-decanoyl-ACPmalonyl-[acyl-carrier-protein] C-acyltransferase (decarboxylating) | 9-methyl-decanoyl-ACP + H+ + Malonyl-[acyl-carrier protein] => 11-methyl-3-oxo-dodecanoyl-ACP + acyl carrier protein + CO2 | cytosol | 2.3.1.41 | (HMPREF1055_RS11930 or HMPREF1055_RS00885 or HMPREF1055_RS11920 or HMPREF1055_RS02000) and HMPREF1055_RS09295 | -
11-methyl-3-oxo-dodecanoyl-ACPNADP+ oxidoreductase | 11-methyl-3-oxo-dodecanoyl-ACP + H+ + NADPH <=> 11-methyl-3-hydroxy-dodecanoyl-ACP + NADP+ | cytosol | 1.1.1.100 | HMPREF1055_RS11925 or HMPREF1055_RS14765 or HMPREF1055_RS15280 or HMPREF1055_RS00205 or HMPREF1055_RS05990 or HMPREF1055_RS15275 | -
11-methyl-3-hydroxy-dodecanoyl-ACP hydro-lyase | 11-methyl-3-hydroxy-dodecanoyl-ACP => 11-methyl-trans-dodec-2-enoyl-ACP + H2O | cytosol | 4.2.1.59 | - | -
11-methyl-trans-dodec-2-enoyl-ACPNAD+ oxidoreductase (A-specific) | 11-methyl-trans-dodec-2-enoyl-ACP + H+ + NADH => 11-methyl-dodecanoyl-ACP + NAD+ | cytosol | 1.3.1.9 | HMPREF1055_RS12600 | -
11-methyl-dodecanoyl-ACPmalonyl-[acyl-carrier-protein] C-acyltransferase (decarboxylating) | 11-methyl-dodecanoyl-ACP + H+ + Malonyl-[acyl-carrier protein] => 13-methyl-3-oxo-tetra-decanoyl-ACP + acyl carrier protein + CO2 | cytosol | 2.3.1.41 | (HMPREF1055_RS11920 or HMPREF1055_RS02000 or HMPREF1055_RS00885 or HMPREF1055_RS11930) and HMPREF1055_RS09295 | -
13-methyl-3-oxo-tetra-decanoyl-ACPNADP+ oxidoreductase | 13-methyl-3-oxo-tetra-decanoyl-ACP + H+ + NADPH <=> 13-methyl-3-hydroxy-tetra-decanoyl-ACP + NADP+ | cytosol | 1.1.1.100 | HMPREF1055_RS11925 or HMPREF1055_RS15275 or HMPREF1055_RS14765 or HMPREF1055_RS00205 or HMPREF1055_RS05990 or HMPREF1055_RS15280 | -
13-methyl-3-hydroxy-tetra-decanoyl-ACP hydro-lyase | 13-methyl-3-hydroxy-tetra-decanoyl-ACP => 13-methyl-trans-tetra-dec-2-enoyl-ACP + H2O | cytosol | 4.2.1.59 | - | -
13-methyl-trans-tetra-dec-2-enoyl-ACPNAD+ oxidoreductase (A-specific) | 13-methyl-trans-tetra-dec-2-enoyl-ACP + H+ + NADH => 13-methyl-tetra-decanoyl-ACP + NAD+ | cytosol | 1.3.1.9 | HMPREF1055_RS12600 | -
13-methyl-tetra-decanoyl-ACPmalonyl-[acyl-carrier-protein] C-acyltransferase (decarboxylating) | 13-methyl-tetra-decanoyl-ACP + H+ + Malonyl-[acyl-carrier protein] => 15-methyl-3-oxo-hexa-decanoyl-ACP + acyl carrier protein + CO2 | cytosol | 2.3.1.41 | HMPREF1055_RS09295 and (HMPREF1055_RS11920 or HMPREF1055_RS02000 or HMPREF1055_RS00885 or HMPREF1055_RS11930) | -
15-methyl-3-oxo-hexa-decanoyl-ACPNADP+ oxidoreductase | 15-methyl-3-oxo-hexa-decanoyl-ACP + H+ + NADPH <=> 15-methyl-3-hydroxy-hexa-decanoyl-ACP + NADP+ | cytosol | 1.1.1.100 | HMPREF1055_RS11925 or HMPREF1055_RS00205 or HMPREF1055_RS05990 or HMPREF1055_RS15280 or HMPREF1055_RS14765 or HMPREF1055_RS15275 | -
15-methyl-3-hydroxy-hexa-decanoyl-ACP hydro-lyase | 15-methyl-3-hydroxy-hexa-decanoyl-ACP => 15-methyl-trans-hexa-dec-2-enoyl-ACP + H2O | cytosol | 4.2.1.59 | - | -
15-methyl-trans-hexa-dec-2-enoyl-ACPNAD+ oxidoreductase (A-specific) | 15-methyl-trans-hexa-dec-2-enoyl-ACP + H+ + NADH => 15-methyl-hexa-decanoyl-ACP + NAD+ | cytosol | 1.3.1.9 | HMPREF1055_RS12600 | -
4-methyl-3-oxo-hexanoyl-ACPmalonyl-[acyl-carrier-protein] C-acyltransferase (decarboxylating) | 2-methylbutanoyl-ACP,2-methylbutyryl-ACP + H+ + Malonyl-[acyl-carrier protein] => 4-methyl-3-oxo-hexanoyl-ACP + acyl carrier protein + CO2 | cytosol | 2.3.1.41 | (HMPREF1055_RS11930 or HMPREF1055_RS02000 or HMPREF1055_RS11920 or HMPREF1055_RS00885) and HMPREF1055_RS09295 | -
4-methyl-3-oxo-hexanoyl-ACPNADP+ oxidoreductase | 4-methyl-3-oxo-hexanoyl-ACP + H+ + NADPH <=> 4-methyl-3-hydroxy-hexanoyl-ACP + NADP+ | cytosol | 1.1.1.100 | HMPREF1055_RS15275 or HMPREF1055_RS14765 or HMPREF1055_RS15280 or HMPREF1055_RS00205 or HMPREF1055_RS05990 or HMPREF1055_RS11925 | -
4-methyl-3-hydroxy-hexanoyl-ACP hydro-lyase | 4-methyl-3-hydroxy-hexanoyl-ACP => 4-methyl-trans-hex-2-enoyl-ACP + H2O | cytosol | 4.2.1.59 | - | -
4-methyl-trans-hex-2-enoyl-ACPNAD+ oxidoreductase (A-specific) | 4-methyl-trans-hex-2-enoyl-ACP + H+ + NADH => 4-methyl-hexanoyl-ACP + NAD+ | cytosol | 1.3.1.9 | HMPREF1055_RS12600 | -
4-methyl-hexanoyl-ACPmalonyl-[acyl-carrier-protein] C-acyltransferase (decarboxylating) | 4-methyl-hexanoyl-ACP + H+ + Malonyl-[acyl-carrier protein] => 6-methyl-3-oxo-octanoyl-ACP + acyl carrier protein + CO2 | cytosol | 2.3.1.41 | HMPREF1055_RS09295 and (HMPREF1055_RS11930 or HMPREF1055_RS11920 or HMPREF1055_RS02000 or HMPREF1055_RS00885) | -
6-methyl-3-oxo-octanoyl-ACPNADP+ oxidoreductase | 6-methyl-3-oxo-octanoyl-ACP + H+ + NADPH <=> 6-methyl-3-hydroxy-octanoyl-ACP + NADP+ | cytosol | 1.1.1.100 | HMPREF1055_RS11925 or HMPREF1055_RS15275 or HMPREF1055_RS14765 or HMPREF1055_RS00205 or HMPREF1055_RS15280 or HMPREF1055_RS05990 | -
6-methyl-3-hydroxy-octanoyl-ACP hydro-lyase | 6-methyl-3-hydroxy-octanoyl-ACP => 6-methyl-trans-oct-2-enoyl-ACP + H2O | cytosol | 4.2.1.59 | - | -
6-methyl-trans-oct-2-enoyl-ACPNAD+ oxidoreductase (A-specific) | 6-methyl-trans-oct-2-enoyl-ACP + H+ + NADH => 6-methyl-octanoyl-ACP + NAD+ | cytosol | 1.3.1.9 | HMPREF1055_RS12600 | -
6-methyl-octanoyl-ACPmalonyl-[acyl-carrier-protein] C-acyltransferase (decarboxylating) | 6-methyl-octanoyl-ACP + H+ + Malonyl-[acyl-carrier protein] => 8-methyl-3-oxo-decanoyl-ACP + acyl carrier protein + CO2 | cytosol | 2.3.1.41 | (HMPREF1055_RS00885 or HMPREF1055_RS11920 or HMPREF1055_RS02000 or HMPREF1055_RS11930) and HMPREF1055_RS09295 | -
8-methyl-3-oxo-decanoyl-ACPNADP+ oxidoreductase | 8-methyl-3-oxo-decanoyl-ACP + H+ + NADPH <=> 8-methyl-3-hydroxy-decanoyl-ACP + NADP+ | cytosol | 1.1.1.100 | HMPREF1055_RS11925 or HMPREF1055_RS05990 or HMPREF1055_RS00205 or HMPREF1055_RS15280 or HMPREF1055_RS14765 or HMPREF1055_RS15275 | -
8-methyl-3-hydroxy-decanoyl-ACP hydro-lyase | 8-methyl-3-hydroxy-decanoyl-ACP => 8-methyl-trans-dec-2-enoyl-ACP + H2O | cytosol | 4.2.1.59 | - | -
8-methyl-trans-dec-2-enoyl-ACPNAD+ oxidoreductase (A-specific) | 8-methyl-trans-dec-2-enoyl-ACP + H+ + NADH => 8-methyl-decanoyl-ACP + NAD+ | cytosol | 1.3.1.9 | HMPREF1055_RS12600 | -
8-methyl-decanoyl-ACPmalonyl-[acyl-carrier-protein] C-acyltransferase (decarboxylating) | 8-methyl-decanoyl-ACP + H+ + Malonyl-[acyl-carrier protein] => 10-methyl-3-oxo-dodecanoyl-ACP + acyl carrier protein + CO2 | cytosol | 2.3.1.41 | (HMPREF1055_RS11930 or HMPREF1055_RS00885 or HMPREF1055_RS11920 or HMPREF1055_RS02000) and HMPREF1055_RS09295 | -
10-methyl-3-oxo-dodecanoyl-ACPNADP+ oxidoreductase | 10-methyl-3-oxo-dodecanoyl-ACP + H+ + NADPH <=> 10-methyl-3-hydroxy-dodecanoyl-ACP + NADP+ | cytosol | 1.1.1.100 | HMPREF1055_RS11925 or HMPREF1055_RS05990 or HMPREF1055_RS00205 or HMPREF1055_RS15280 or HMPREF1055_RS14765 or HMPREF1055_RS15275 | -
10-methyl-3-hydroxy-dodecanoyl-ACP hydro-lyase | 10-methyl-3-hydroxy-dodecanoyl-ACP => 10-methyl-trans-dodec-2-enoyl-ACP + H2O | cytosol | 4.2.1.59 | - | -
10-methyl-trans-dodec-2-enoyl-ACPNAD+ oxidoreductase (A-specific) | 10-methyl-trans-dodec-2-enoyl-ACP + H+ + NADH => 10-methyl-dodecanoyl-ACP + NAD+ | cytosol | 1.3.1.9 | HMPREF1055_RS12600 | -
10-methyl-dodecanoyl-ACPmalonyl-[acyl-carrier-protein] C-acyltransferase (decarboxylating) | 10-methyl-dodecanoyl-ACP + H+ + Malonyl-[acyl-carrier protein] => 12-methyl-3-oxo-tetra-decanoyl-ACP + acyl carrier protein + CO2 | cytosol | 2.3.1.41 | HMPREF1055_RS09295 and (HMPREF1055_RS02000 or HMPREF1055_RS11920 or HMPREF1055_RS00885 or HMPREF1055_RS11930) | -
12-methyl-3-oxo-tetra-decanoyl-ACPNADP+ oxidoreductase | 12-methyl-3-oxo-tetra-decanoyl-ACP + H+ + NADPH <=> 12-methyl-3-hydroxy-tetra-decanoyl-ACP + NADP+ | cytosol | 1.1.1.100 | HMPREF1055_RS11925 or HMPREF1055_RS00205 or HMPREF1055_RS15280 or HMPREF1055_RS05990 or HMPREF1055_RS14765 or HMPREF1055_RS15275 | -
12-methyl-3-hydroxy-tetra-decanoyl-ACP hydro-lyase | 12-methyl-3-hydroxy-tetra-decanoyl-ACP => 12-methyl-trans-tetra-dec-2-enoyl-ACP + H2O | cytosol | 4.2.1.59 | - | -
12-methyl-trans-tetra-dec-2-enoyl-ACPNAD+ oxidoreductase (A-specific) | 12-methyl-trans-tetra-dec-2-enoyl-ACP + H+ + NADH => 12-methyl-tetra-decanoyl-ACP + NAD+ | cytosol | 1.3.1.9 | HMPREF1055_RS12600 | -
12-methyl-tetra-decanoyl-ACPmalonyl-[acyl-carrier-protein] C-acyltransferase (decarboxylating) | 12-methyl-tetra-decanoyl-ACP + H+ + Malonyl-[acyl-carrier protein] => 14-methyl-3-oxo-hexa-decanoyl-ACP + acyl carrier protein + CO2 | cytosol | 2.3.1.41 | (HMPREF1055_RS00885 or HMPREF1055_RS11920 or HMPREF1055_RS02000 or HMPREF1055_RS11930) and HMPREF1055_RS09295 | -
14-methyl-3-oxo-hexa-decanoyl-ACPNADP+ oxidoreductase | 14-methyl-3-oxo-hexa-decanoyl-ACP + H+ + NADPH <=> 14-methyl-3-hydroxy-hexa-decanoyl-ACP + NADP+ | cytosol | 1.1.1.100 | HMPREF1055_RS11925 or HMPREF1055_RS14765 or HMPREF1055_RS00205 or HMPREF1055_RS05990 or HMPREF1055_RS15280 or HMPREF1055_RS15275 | -
14-methyl-3-hydroxy-hexa-decanoyl-ACP hydro-lyase | 14-methyl-3-hydroxy-hexa-decanoyl-ACP => 14-methyl-trans-hexa-dec-2-enoyl-ACP + H2O | cytosol | 4.2.1.59 | - | -
14-methyl-trans-hexa-dec-2-enoyl-ACPNAD+ oxidoreductase (A-specific) | 14-methyl-trans-hexa-dec-2-enoyl-ACP + H+ + NADH => 14-methyl-hexa-decanoyl-ACP + NAD+ | cytosol | 1.3.1.9 | HMPREF1055_RS12600 | -
10-methyl-trans-undec-2-enoyl-ACPNAD+ oxidoreductase (A-specific) | 10-methyl-trans-undec-2-enoyl-ACP + H+ + NADH => 10-methyl-undecanoyl-ACP + NAD+ | cytosol | 1.3.1.9 | HMPREF1055_RS12600 | -
10-methyl-undecanoyl-ACPmalonyl-[acyl-carrier-protein] C-acyltransferase (decarboxylating) | 10-methyl-undecanoyl-ACP + H+ + Malonyl-[acyl-carrier protein] => 12-methyl-3-oxo-tridecanoyl-ACP + acyl carrier protein + CO2 | cytosol | 2.3.1.41 | (HMPREF1055_RS11930 or HMPREF1055_RS02000 or HMPREF1055_RS11920 or HMPREF1055_RS00885) and HMPREF1055_RS09295 | -
12-methyl-3-oxo-tridecanoyl-ACPNADP+ oxidoreductase | 12-methyl-3-oxo-tridecanoyl-ACP + H+ + NADPH <=> 12-methyl-3-hydroxy-tridecanoyl-ACP + NADP+ | cytosol | 1.1.1.100 | HMPREF1055_RS05990 or HMPREF1055_RS00205 or HMPREF1055_RS15280 or HMPREF1055_RS14765 or HMPREF1055_RS15275 or HMPREF1055_RS11925 | -
12-methyl-trans-tridec-2-enoyl-ACPNAD+ oxidoreductase (A-specific) | 12-methyl-trans-tridec-2-enoyl-ACP + H+ + NADH => 12-methyl-tridecanoyl-ACP + NAD+ | cytosol | 1.3.1.9 | HMPREF1055_RS12600 | -
12-methyl-tridecanoyl-ACPmalonyl-[acyl-carrier-protein] C-acyltransferase (decarboxylating) | 12-methyl-tridecanoyl-ACP + H+ + Malonyl-[acyl-carrier protein] => 14-methyl-3-oxo-pentadecanoyl-ACP + acyl carrier protein + CO2 | cytosol | 2.3.1.41 | HMPREF1055_RS09295 and (HMPREF1055_RS11930 or HMPREF1055_RS02000 or HMPREF1055_RS11920 or HMPREF1055_RS00885) | -
14-methyl-3-oxo-pentadecanoyl-ACPNADP+ oxidoreductase | 14-methyl-3-oxo-pentadecanoyl-ACP + H+ + NADPH <=> 14-methyl-3-hydroxy-pentadecanoyl-ACP + NADP+ | cytosol | 1.1.1.100 | HMPREF1055_RS11925 or HMPREF1055_RS15275 or HMPREF1055_RS14765 or HMPREF1055_RS15280 or HMPREF1055_RS00205 or HMPREF1055_RS05990 | -
14-methyl-trans-pentadec-2-enoyl-ACPNAD+ oxidoreductase (A-specific) | 14-methyl-trans-pentadec-2-enoyl-ACP + H+ + NADH => 14-methyl-pentadecanoyl-ACP + NAD+ | cytosol | 1.3.1.9 | HMPREF1055_RS12600 | -
enoyl-[acyl-carrier-protein] reductase (NADH) (n-C16:0) | H+ + NADH + trans-Hexadec-2-enoyl-[acyl-carrier protein] => NAD+ + Palmitoyl-ACP (n-C16:0ACP) | cytosol | 1.3.1.9 | HMPREF1055_RS12600 | -
3-oxoacyl-[acyl-carrier-protein] synthase (n-C18:0) | H+ + Malonyl-[acyl-carrier protein] + Palmitoyl-ACP (n-C16:0ACP) => 3-Oxooctadecanoyl-[acyl-carrier protein] + acyl carrier protein + CO2 | cytosol | 2.3.1.41 | (HMPREF1055_RS00885 or HMPREF1055_RS02000 or HMPREF1055_RS11920 or HMPREF1055_RS11930) and HMPREF1055_RS09295 | -
3-oxoacyl-[acyl-carrier-protein] reductase (n-C18:0) | 3-Oxooctadecanoyl-[acyl-carrier protein] + H+ + NADPH <=> (R)-3-Hydroxyoctadecanoyl-[acyl-carrier protein] + NADP+ | cytosol | 1.1.1.100 | HMPREF1055_RS11925 or HMPREF1055_RS15275 or HMPREF1055_RS14765 or HMPREF1055_RS00205 or HMPREF1055_RS05990 or HMPREF1055_RS15280 | -
enoyl-[acyl-carrier-protein] reductase (NADH) (n-C18:0) | H+ + NADH + trans-octadec-2-enoyl-[acyl-carrier protein] => NAD+ + Octadecanoyl-ACP (n-C18:0ACP) | cytosol | 1.3.1.9 | HMPREF1055_RS12600 | -
4-methyl-trans-pent-2-enoyl-ACPNAD+ oxidoreductase (A-specific) | 4-methyl-trans-pent-2-enoyl-ACP + H+ + NADH => 4-methyl-pentanoyl-ACP + NAD+ | cytosol | 1.3.1.9 | HMPREF1055_RS12600 | -
4-methyl-pentanoyl-ACPmalonyl-[acyl-carrier-protein] C-acyltransferase (decarboxylating) | 4-methyl-pentanoyl-ACP + H+ + Malonyl-[acyl-carrier protein] => 6-methyl-3-oxo-heptanoyl-ACP + acyl carrier protein + CO2 | cytosol | 2.3.1.41 | (HMPREF1055_RS00885 or HMPREF1055_RS11920 or HMPREF1055_RS02000 or HMPREF1055_RS11930) and HMPREF1055_RS09295 | -
6-methyl-3-oxo-heptanoyl-ACPNADP+ oxidoreductase | 6-methyl-3-oxo-heptanoyl-ACP + H+ + NADPH <=> 6-methyl-3-hydroxy-heptanoyl-ACP + NADP+ | cytosol | 1.1.1.100 | HMPREF1055_RS15275 or HMPREF1055_RS15280 or HMPREF1055_RS00205 or HMPREF1055_RS05990 or HMPREF1055_RS14765 or HMPREF1055_RS11925 | -
6-methyl-trans-hept-2-enoyl-ACPNAD+ oxidoreductase (A-specific) | 6-methyl-trans-hept-2-enoyl-ACP + H+ + NADH => 6-methyl-heptanoyl-ACP + NAD+ | cytosol | 1.3.1.9 | HMPREF1055_RS12600 | -
6-methyl-heptanoyl-ACPmalonyl-[acyl-carrier-protein] C-acyltransferase (decarboxylating) | 6-methyl-heptanoyl-ACP + H+ + Malonyl-[acyl-carrier protein] => 8-methyl-3-oxo-nonanoyl-ACP + acyl carrier protein + CO2 | cytosol | 2.3.1.41 | HMPREF1055_RS09295 and (HMPREF1055_RS00885 or HMPREF1055_RS02000 or HMPREF1055_RS11920 or HMPREF1055_RS11930) | -
8-methyl-3-oxo-nonanoyl-ACPNADP+ oxidoreductase | 8-methyl-3-oxo-nonanoyl-ACP + H+ + NADPH <=> 8-methyl-3-hydroxy-nonanoyl-ACP + NADP+ | cytosol | 1.1.1.100 | HMPREF1055_RS11925 or HMPREF1055_RS14765 or HMPREF1055_RS15280 or HMPREF1055_RS00205 or HMPREF1055_RS05990 or HMPREF1055_RS15275 | -
8-methyl-trans-non-2-enoyl-ACPNAD+ oxidoreductase (A-specific) | 8-methyl-trans-non-2-enoyl-ACP + H+ + NADH => 8-methyl-nonanoyl-ACP + NAD+ | cytosol | 1.3.1.9 | HMPREF1055_RS12600 | -
8-methyl-nonanoyl-ACPmalonyl-[acyl-carrier-protein] C-acyltransferase (decarboxylating) | 8-methyl-nonanoyl-ACP + H+ + Malonyl-[acyl-carrier protein] => 10-methyl-3-oxo-undecanoyl-ACP + acyl carrier protein + CO2 | cytosol | 2.3.1.41 | HMPREF1055_RS09295 and (HMPREF1055_RS00885 or HMPREF1055_RS11920 or HMPREF1055_RS02000 or HMPREF1055_RS11930) | -
10-methyl-3-oxo-undecanoyl-ACPNADP+ oxidoreductase | 10-methyl-3-oxo-undecanoyl-ACP + H+ + NADPH <=> 10-methyl-3-hydroxy-undecanoyl-ACP + NADP+ | cytosol | 1.1.1.100 | HMPREF1055_RS11925 or HMPREF1055_RS14765 or HMPREF1055_RS15280 or HMPREF1055_RS00205 or HMPREF1055_RS05990 or HMPREF1055_RS15275 | -
Fatty-Acid- Coenzyme A Ligase (Tetradecanoate) | ATP + CoA + tetradecanoate (n-C14:0) => AMP + Diphosphate + Tetradecanoyl-CoA (n-C14:0CoA) | cytosol | 6.2.1.3 | WP_005786798.1 or WP_005784128.1 or HMPREF1055_RS14760 or HMPREF1055_RS04185 or HMPREF1055_RS16505 or HMPREF1055_RS07395 or WP_005794233.1 or HMPREF1055_RS18620 or WP_005798215.1 or HMPREF1055_RS09915 | -
C160 Fatty Acid Activation | ATP + CoA + Hexadecanoate (n-C16:0) => AMP + Palmitoyl-CoA (n-C16:0CoA) + Diphosphate | cytosol | 6.2.1.3 | WP_005794233.1 or HMPREF1055_RS18620 or HMPREF1055_RS09915 or WP_005798215.1 or WP_005786798.1 or WP_005784128.1 or HMPREF1055_RS14760 or HMPREF1055_RS04185 or HMPREF1055_RS16505 or HMPREF1055_RS07395 | -
Fatty-Acid- Coenzyme A Ligase (Hexadecenoate) | ATP + CoA + Hexadecenoate (n-C16:1) <=> AMP + Hexadecenoyl-CoA (n-C16:1CoA) + Diphosphate | cytosol | - | HMPREF1055_RS18620 or HMPREF1055_RS09915 or WP_005798215.1 or WP_005794233.1 or HMPREF1055_RS07395 or WP_005786798.1 or HMPREF1055_RS16505 or HMPREF1055_RS04185 or WP_005784128.1 or HMPREF1055_RS14760 | -
C180 Fatty Acid Activation | ATP + CoA + octadecanoate (n-C18:0) => AMP + Diphosphate + Stearoyl-CoA (n-C18:0CoA) | cytosol | 6.2.1.3 | HMPREF1055_RS18620 or WP_005798215.1 or HMPREF1055_RS09915 or WP_005794233.1 or HMPREF1055_RS07395 or WP_005786798.1 or HMPREF1055_RS04185 or HMPREF1055_RS16505 or HMPREF1055_RS14760 or WP_005784128.1 | -
C181 Fatty Acid Activation | ATP + CoA + octadecenoate (n-C18:1) => AMP + Octadecenoyl-CoA (n-C18:1CoA) + Diphosphate | cytosol | 6.2.1.3 | HMPREF1055_RS07395 or WP_005784128.1 or HMPREF1055_RS14760 or HMPREF1055_RS04185 or HMPREF1055_RS16505 or WP_005786798.1 or WP_005798215.1 or HMPREF1055_RS09915 or HMPREF1055_RS18620 or WP_005794233.1 | -
fatty-acid--CoA ligase (ANTEISO15) | ATP + CoA + Fatty acid (Anteiso-C15:0) <=> fa4coa,Anteiso-C15:0 CoA Anteisopentadecanoyl-CoA + AMP + Diphosphate | cytosol | 6.2.1.3 | HMPREF1055_RS09915 or WP_005798215.1 or HMPREF1055_RS18620 or WP_005794233.1 or HMPREF1055_RS07395 or WP_005784128.1 or HMPREF1055_RS14760 or HMPREF1055_RS04185 or HMPREF1055_RS16505 or WP_005786798.1 | -
fatty-acid--CoA ligase (ANTEISO17) | ATP + CoA + Fatty acid (Anteiso-C17:0) <=> fa12coa,Anteiso-C17:0 CoA Anteisoheptadecanoyl-CoA + AMP + Diphosphate | cytosol | 6.2.1.3 | WP_005798215.1 or HMPREF1055_RS09915 or HMPREF1055_RS18620 or WP_005794233.1 or HMPREF1055_RS07395 or HMPREF1055_RS14760 or WP_005784128.1 or HMPREF1055_RS16505 or HMPREF1055_RS04185 or WP_005786798.1 | -
fatty-acid--CoA ligase (ISO14) | ATP + CoA + Fatty acid (Iso-C14:0) <=> AMP + fa1coa,Iso-C14:0 CoA Isotetradecanoyl-CoA + Diphosphate | cytosol | 6.2.1.3 | WP_005786798.1 or HMPREF1055_RS16505 or HMPREF1055_RS04185 or WP_005784128.1 or HMPREF1055_RS14760 or HMPREF1055_RS07395 or WP_005794233.1 or HMPREF1055_RS18620 or WP_005798215.1 or HMPREF1055_RS09915 | -
fatty-acid--CoA ligase (ISO15) | ATP + CoA + Fatty acid (Iso-C15:0) <=> AMP + fa3coa,Iso-C15:0 CoA Isopentadecanoyl-CoA + Diphosphate | cytosol | 6.2.1.3 | HMPREF1055_RS09915 or WP_005798215.1 or HMPREF1055_RS18620 or WP_005794233.1 or HMPREF1055_RS07395 or WP_005784128.1 or HMPREF1055_RS14760 or HMPREF1055_RS04185 or HMPREF1055_RS16505 or WP_005786798.1 | -
fatty-acid--CoA ligase (ISO16) | ATP + CoA + Fatty acid (iso-C16:0) <=> AMP + fa6coa,Iso-C16:0 CoA Isohexadecanoyl-CoA + Diphosphate | cytosol | 6.2.1.3 | HMPREF1055_RS07395 or HMPREF1055_RS04185 or HMPREF1055_RS16505 or WP_005784128.1 or HMPREF1055_RS14760 or WP_005786798.1 or HMPREF1055_RS09915 or WP_005798215.1 or HMPREF1055_RS18620 or WP_005794233.1 | -
fatty-acid--CoA ligase (ISO17) | ATP + CoA + Fatty acid (Iso-C17:0) <=> AMP + fa11coa, Iso-C17:0 CoA Isoheptadecanoyl-CoA + Diphosphate | cytosol | 6.2.1.3 | HMPREF1055_RS16505 or HMPREF1055_RS04185 or WP_005784128.1 or HMPREF1055_RS14760 or WP_005786798.1 or HMPREF1055_RS07395 or WP_005794233.1 or WP_005798215.1 or HMPREF1055_RS09915 or HMPREF1055_RS18620 | -
beta-ketoacyl-ACP synthase | Acetyl-ACP + H+ + Malonyl-[acyl-carrier protein] => acyl carrier protein + Acetoacetyl-ACP + CO2 | cytosol | 2.3.1.41 | ((HMPREF1055_RS11930 or HMPREF1055_RS00885 or HMPREF1055_RS11920 or HMPREF1055_RS02000) and HMPREF1055_RS09295) or HMPREF1055_RS00935 | -
3-oxoacyl-[acyl-carrier-protein] reductase (n-C4:0) | Acetoacetyl-ACP + H+ + NADPH <=> (3R)-3-Hydroxyacyl-[acyl-carrier protein] + NADP+ | cytosol | 1.1.1.100 | HMPREF1055_RS15280 or HMPREF1055_RS00205 or HMPREF1055_RS05990 or HMPREF1055_RS14765 or HMPREF1055_RS15275 or HMPREF1055_RS11925 | -
3-hydroxyacyl-[acyl-carrier-protein] dehydratase (n-C4:0) | (3R)-3-Hydroxyacyl-[acyl-carrier protein] => But-2-enoyl-[acyl-carrier protein] + H2O | cytosol | 4.2.1.59 | - | -
enoyl-[acyl-carrier-protein] reductase (NADH) (n-C4:0) | But-2-enoyl-[acyl-carrier protein] + H+ + NADH => Butyryl-ACP (n-C4:0ACP) + NAD+ | cytosol | 1.3.1.9 | HMPREF1055_RS12600 | -
3-oxoacyl-[acyl-carrier-protein] synthase (n-C6:0) | Butyryl-ACP (n-C4:0ACP) + H+ + Malonyl-[acyl-carrier protein] => 3-Oxohexanoyl-[acyl-carrier protein] + acyl carrier protein + CO2 | cytosol | 2.3.1.41 | (HMPREF1055_RS09295 and (HMPREF1055_RS00885 or HMPREF1055_RS02000 or HMPREF1055_RS11920 or HMPREF1055_RS11930)) or HMPREF1055_RS00935 | -
3-oxoacyl-[acyl-carrier-protein] reductase (n-C6:0) | 3-Oxohexanoyl-[acyl-carrier protein] + H+ + NADPH <=> (R)-3-Hydroxyhexanoyl-[acyl-carrier protein] + NADP+ | cytosol | 1.1.1.100 | HMPREF1055_RS11925 or HMPREF1055_RS15275 or HMPREF1055_RS14765 or HMPREF1055_RS05990 or HMPREF1055_RS00205 or HMPREF1055_RS15280 | -
3-hydroxyacyl-[acyl-carrier-protein] dehydratase (n-C6:0) | (R)-3-Hydroxyhexanoyl-[acyl-carrier protein] => H2O + trans-Hex-2-enoyl-[acyl-carrier protein] | cytosol | 4.2.1.59 | - | -
enoyl-[acyl-carrier-protein] reductase (NADH) (n-C6:0) | H+ + NADH + trans-Hex-2-enoyl-[acyl-carrier protein] => Hexanoyl-ACP (n-C6:0ACP) + NAD+ | cytosol | 1.3.1.9 | HMPREF1055_RS12600 | -
3-oxoacyl-[acyl-carrier-protein] synthase (n-C8:0) | H+ + Hexanoyl-ACP (n-C6:0ACP) + Malonyl-[acyl-carrier protein] => 3-Oxooctanoyl-[acyl-carrier protein] + acyl carrier protein + CO2 | cytosol | 2.3.1.41 | (HMPREF1055_RS09295 and (HMPREF1055_RS11930 or HMPREF1055_RS00885 or HMPREF1055_RS11920 or HMPREF1055_RS02000)) or HMPREF1055_RS00935 | -
3-oxoacyl-[acyl-carrier-protein] reductase (n-C8:0) | 3-Oxooctanoyl-[acyl-carrier protein] + H+ + NADPH <=> (R)-3-Hydroxyoctanoyl-[acyl-carrier protein] + NADP+ | cytosol | 1.1.1.100 | HMPREF1055_RS14765 or HMPREF1055_RS00205 or HMPREF1055_RS15280 or HMPREF1055_RS05990 or HMPREF1055_RS15275 or HMPREF1055_RS11925 | -
3-hydroxyacyl-[acyl-carrier-protein] dehydratase (n-C8:0) | (R)-3-Hydroxyoctanoyl-[acyl-carrier protein] => H2O + trans-Oct-2-enoyl-[acyl-carrier protein] | cytosol | 4.2.1.59 | - | -
enoyl-[acyl-carrier-protein] reductase (NADH) (n-C8:0) | H+ + NADH + trans-Oct-2-enoyl-[acyl-carrier protein] => NAD+ + Octanoyl-ACP (n-C8:0ACP) | cytosol | 1.3.1.9 | HMPREF1055_RS12600 | -
3-oxoacyl-[acyl-carrier-protein] synthase (n-C10:0) | H+ + Malonyl-[acyl-carrier protein] + Octanoyl-ACP (n-C8:0ACP) => 3-Oxodecanoyl-[acyl-carrier protein] + acyl carrier protein + CO2 | cytosol | 2.3.1.41 | (HMPREF1055_RS09295 and (HMPREF1055_RS00885 or HMPREF1055_RS02000 or HMPREF1055_RS11920 or HMPREF1055_RS11930)) or HMPREF1055_RS00935 | -
3-oxoacyl-[acyl-carrier-protein] reductase (n-C10:0) | 3-Oxodecanoyl-[acyl-carrier protein] + H+ + NADPH <=> (R)-3-Hydroxydecanoyl-[acyl-carrier protein] + NADP+ | cytosol | 1.1.1.100 | HMPREF1055_RS11925 or HMPREF1055_RS15275 or HMPREF1055_RS14765 or HMPREF1055_RS15280 or HMPREF1055_RS00205 or HMPREF1055_RS05990 | -
3-hydroxyacyl-[acyl-carrier-protein] dehydratase (n-C10:0) | (R)-3-Hydroxydecanoyl-[acyl-carrier protein] => H2O + trans-Dec-2-enoyl-[acyl-carrier protein] | cytosol | 4.2.1.59 | - | -
enoyl-[acyl-carrier-protein] reductase (NADH) (n-C10:0) | H+ + NADH + trans-Dec-2-enoyl-[acyl-carrier protein] => Decanoyl-ACP (n-C10:0ACP) + NAD+ | cytosol | 1.3.1.9 | HMPREF1055_RS12600 | -
3-oxoacyl-[acyl-carrier-protein] synthase (n-C12:0) | Decanoyl-ACP (n-C10:0ACP) + H+ + Malonyl-[acyl-carrier protein] => 3-Oxododecanoyl-[acyl-carrier protein] + acyl carrier protein + CO2 | cytosol | 2.3.1.41 | (HMPREF1055_RS09295 and (HMPREF1055_RS11930 or HMPREF1055_RS00885 or HMPREF1055_RS11920 or HMPREF1055_RS02000)) or HMPREF1055_RS00935 | -
3-oxoacyl-[acyl-carrier-protein] reductase (n-C12:0) | 3-Oxododecanoyl-[acyl-carrier protein] + H+ + NADPH <=> (R)-3-Hydroxydodecanoyl-[acyl-carrier protein] + NADP+ | cytosol | 1.1.1.100 | HMPREF1055_RS11925 or HMPREF1055_RS15275 or HMPREF1055_RS14765 or HMPREF1055_RS00205 or HMPREF1055_RS15280 or HMPREF1055_RS05990 | -
3-hydroxyacyl-[acyl-carrier-protein] dehydratase (n-C12:0) | (R)-3-Hydroxydodecanoyl-[acyl-carrier protein] => H2O + trans-Dodec-2-enoyl-[acyl-carrier protein] | cytosol | 4.2.1.59 | - | -
enoyl-[acyl-carrier-protein] reductase (NADH) (n-C12:0) | H+ + NADH + trans-Dodec-2-enoyl-[acyl-carrier protein] => Dodecanoyl-ACP (n-C12:0ACP) + NAD+ | cytosol | 1.3.1.9 | HMPREF1055_RS12600 | -
3-oxoacyl-[acyl-carrier-protein] synthase (n-C14:0) | Dodecanoyl-ACP (n-C12:0ACP) + H+ + Malonyl-[acyl-carrier protein] => 3-Oxotetradecanoyl-[acyl-carrier protein] + acyl carrier protein + CO2 | cytosol | 2.3.1.41 | ((HMPREF1055_RS11920 or HMPREF1055_RS02000 or HMPREF1055_RS00885 or HMPREF1055_RS11930) and HMPREF1055_RS09295) or HMPREF1055_RS00935 | -
3-oxoacyl-[acyl-carrier-protein] reductase (n-C14:0) | 3-Oxotetradecanoyl-[acyl-carrier protein] + H+ + NADPH <=> (R)-3-Hydroxytetradecanoyl-[acyl-carrier protein] + NADP+ | cytosol | 1.1.1.100 | HMPREF1055_RS11925 or HMPREF1055_RS15275 or HMPREF1055_RS14765 or HMPREF1055_RS00205 or HMPREF1055_RS05990 or HMPREF1055_RS15280 | -
3-hydroxyacyl-[acyl-carrier-protein] dehydratase (n-C14:0) | (R)-3-Hydroxytetradecanoyl-[acyl-carrier protein] => H2O + trans-Tetradec-2-enoyl-[acyl-carrier protein] | cytosol | 4.2.1.59 | - | -
enoyl-[acyl-carrier-protein] reductase (NADH) (n-C14:0) | H+ + NADH + trans-Tetradec-2-enoyl-[acyl-carrier protein] => Myristoyl-ACP (n-C14:0ACP) + NAD+ | cytosol | 1.3.1.9 | HMPREF1055_RS12600 | -
3-oxoacyl-[acyl-carrier-protein] synthase (n-C16:0) | H+ + Malonyl-[acyl-carrier protein] + Myristoyl-ACP (n-C14:0ACP) => 3-Oxohexadecanoyl-[acyl-carrier protein] + acyl carrier protein + CO2 | cytosol | 2.3.1.41 | (HMPREF1055_RS09295 and (HMPREF1055_RS11930 or HMPREF1055_RS11920 or HMPREF1055_RS02000 or HMPREF1055_RS00885)) or HMPREF1055_RS00935 | -
3-oxoacyl-[acyl-carrier-protein] reductase (n-C16:0) | 3-Oxohexadecanoyl-[acyl-carrier protein] + H+ + NADPH <=> R-3-hydroxypalmitoyl-[acyl-carrier protein] + NADP+ | cytosol | 1.1.1.100 | HMPREF1055_RS11925 or HMPREF1055_RS00205 or HMPREF1055_RS15280 or HMPREF1055_RS05990 or HMPREF1055_RS14765 or HMPREF1055_RS15275 | -
Palmitoyl Coenzyme A Hydrolase | arachidyl coenzyme A + H2O <=> arachidate + CoA + H+ | cytosol | - | HMPREF1055_RS03745 | -

Genes: HMPREF1055_RS11925, HMPREF1055_RS15275, HMPREF1055_RS14765, HMPREF1055_RS15280, HMPREF1055_RS00205, HMPREF1055_RS05990, HMPREF1055_RS09295, HMPREF1055_RS00885, HMPREF1055_RS02000, HMPREF1055_RS11920, HMPREF1055_RS11930, HMPREF1055_RS00935, HMPREF1055_RS12600, WP_005786798.1, WP_005784128.1, HMPREF1055_RS14760, HMPREF1055_RS04185, HMPREF1055_RS16505, HMPREF1055_RS07395, WP_005794233.1, HMPREF1055_RS18620, WP_005798215.1, HMPREF1055_RS09915, HMPREF1055_RS03745

Subsystem: Fatty acid synthesis